Cardiolipin Biosynthesis CL(i-12:0/15:0/i-21:0/24:0) (SMP0679924)

Organism: Rattus norvegicus
Category: Metabolite Pathway / Metabolic
Propagated by homology from SMP0232606

Summary:
Cardiolipin (CL) is an important component of the inner mitochondrial membrane where it constitutes about 20% of the total lipid composition. It is essential for the optimal function of numerous enzymes that are involved in mitochondrial energy metabolism (Wikipedia). Cardiolipin biosynthesis occurs mainly in the mitochondria, but there also exists an alternative synthesis route for CDP-diacylglycerol that takes place in the endoplasmic reticulum. This second route may supplement this pathway. All membrane-localized enzymes are coloured dark green in the image. First, dihydroxyacetone phosphate (or glycerone phosphate) from glycolysis is used by the cytosolic enzyme glycerol-3-phosphate dehydrogenase [NAD(+)] to synthesize sn-glycerol 3-phosphate. Second, the mitochondrial outer membrane enzyme glycerol-3-phosphate acyltransferase esterifies an acyl-group to the sn-1 position of sn-glycerol 3-phosphate to form 1-acyl-sn-glycerol 3-phosphate (lysophosphatidic acid or LPA). Third, the enzyme 1-acyl-sn-glycerol-3-phosphate acyltransferase converts LPA into phosphatidic acid (PA or 1,2-diacyl-sn-glycerol 3-phosphate) by esterifying an acyl-group to the sn-2 position of the glycerol backbone. PA is then transferred to the inner mitochondrial membrane to continue cardiolipin synthesis. Fourth, magnesium-dependent phosphatidate cytidylyltransferase catalyzes the conversion of PA into CDP-diacylglycerol. Fifth, CDP-diacylglycerol--glycerol-3-phosphate 3-phosphatidyltransferase synthesizes phosphatidylglycerophosphate (PGP). Sixth, phosphatidylglycerophosphatase and protein-tyrosine phosphatase dephosphorylates PGP to form phosphatidylglycerol (PG). Last, cardiolipin synthase catalyzes the synthesis of cardiolipin by transferring a phosphatidyl group from a second CDP-diacylglycerol to PG. It requires a divalent metal cation cofactor.

References:
PMID 15057822, PMID 22673903, PMID 15489334, PMID 15632090